AGORA2 Streptococcus mutans TCI 243: Nucleotide interconversion
Organism: Streptococcus mutans TCI 243
48 reactions and 45 genes.

1. Adenylate Kinase, EC 2.7.4.3
   AMP + ATP <-> 2 ADP  (cytosol)
   Genes: I6L88_RS07980 or KAO_RS0108970
   Rhea 12976; KEGG R00127; MetaNetX MNXR95450

2. Adenylate Cyclase, EC 4.6.1.1
   ATP -> 3,5-cyclic AMP(1-) + Diphosphate  (cytosol)
   Genes: (I6L88_RS04170 or KAO_RS0104685) or (KAO_RS0104685 or I6L88_RS04170)
   Rhea 15392; KEGG R00089; MetaNetX MNXR95444

3. ADPribose Diphosphatase, EC 3.6.1.13
   ADPribose + H2O -> AMP + 2 H+ + alpha-D-Ribose 5-phosphate  (cytosol)
   Genes: KAO_RS0107340 or WP_002263556.1 or I6L88_RS01585 or KAO_RS0106360
   MetaNetX MNXR95480

4. Adenylosuccinate Synthase, EC 6.3.4.4
   L-aspartate + GTP + IMP -> N6-(1,2-Dicarboxyethyl)-AMP + GDP + 2 H+ + phosphate  (cytosol)
   Genes: KAO_RS0101130 or WP_002262728.1
   Rhea 15756; KEGG R01135; MetaNetX MNXR95495

5. 3, 5-Bisphosphate Nucleotidase, EC 3.1.3.7, 3.1.3.97
   H2O + adenosine 3,5-bismonophosphate(4-) -> AMP + phosphate  (cytosol)
   Rhea 10043; KEGG R00188; MetaNetX MNXR96321

6. ATPcytidine 5-Phosphotransferase, EC 2.7.1.213, 2.7.1.48
   ATP + Cytidine -> ADP + CMP + H+  (cytosol)
   Genes: KAO_RS0106225 or WP_002262709.1
   Rhea 24677; KEGG R00513; MetaNetX MNXR97041

7. cytidine kinase (GTP), EC 2.7.1.213, 2.7.1.48
   Cytidine + GTP -> CMP + GDP + H+  (cytosol)
   Genes: KAO_RS0106225 or WP_002262709.1
   Rhea 28165; KEGG R00517; MetaNetX MNXR97042

8. ITPcytidine 5-phosphotransferase, EC 2.7.4.14
   Cytidine + ITP(3-) -> CMP + H+ + IDP(3-)  (cytosol)
   Genes: cmk or KAO_RS0103100
   MetaNetX MNXR73711

9. Cytidylate Kinase (CMP), EC 2.7.4.14, 2.7.4.25
   ATP + CMP <-> ADP + CDP  (cytosol)
   Genes: KAO_RS0103100 or cmk
   Rhea 11603; KEGG R00512; MetaNetX MNXR97047

10. Ribonucleoside-Diphosphate Reductase (CDP), EC 1.17.4.1
   CDP + Reduced thioredoxin -> dCDP + H2O + Oxidized thioredoxin  (cytosol)
   Genes: KAO_RS0102965 and KAO_RS0107920 and KAO_RS0102960
   KEGG R02024; MetaNetX MNXR104064

11. Cytidylate Kinase (dCMP), EC 2.7.4.13, 2.7.4.14, 2.7.4.25
   ATP + dCMP <-> ADP + dCDP  (cytosol)
   Genes: cmk or KAO_RS0103100
   Rhea 25097; KEGG R01665; MetaNetX MNXR97053

12. Deoxyguanylate Kinase (dGMP:ATP), EC 2.7.4.12, 2.7.4.13, 2.7.4.8
   ATP + dGMP <-> ADP + dGDP  (cytosol)
   Genes: (gmk or KAO_RS0102090) or (gmk or KAO_RS0102090)
   Rhea 12700; KEGG R02090; MetaNetX MNXR97320

13. Deoxyuridine Kinase (ATP:Deoxyuridine), EC 2.7.1.145, 2.7.1.21
   ATP + Deoxyuridine -> ADP + dUMP + H+  (cytosol)
   Genes: KAO_RS0104865 or WP_002262254.1
   Rhea 28209; KEGG R02099; MetaNetX MNXR97817

14. Thymidylate Synthase, EC 2.1.1.45
   dUMP + 5,10-Methylenetetrahydrofolate -> 7,8-Dihydrofolate + dTMP  (cytosol)
   Genes: WP_002263663.1 or KAO_RS0104175
   KEGG R02101; MetaNetX MNXR104889

15. DTMP Kinase, EC 2.7.4.12, 2.7.4.13, 2.7.4.9
   ATP + dTMP -> ADP + dTDP  (cytosol)
   Genes: WP_002262681.1 or KAO_RS0107485
   Rhea 13520; KEGG R02094; MetaNetX MNXR97804

16. Nucleoside-Diphosphate Kinase (ATP:dTDP), EC 2.7.4.6
   ATP + dTDP <-> ADP + dTTP  (cytosol)
   Rhea 27685; KEGG R02093; MetaNetX MNXR101937

17. ATP:dUMP Phosphotransferase, EC 3.2.1.18
   ATP + dUMP <-> ADP + dUDP  (cytosol)
   Genes: gmk or KAO_RS0102090
   MetaNetX MNXR70065

18. Deoxyuridine Phosphorylase, EC 2.4.2.1, 2.4.2.2, 2.4.2.3, 2.4.2.4
   Deoxyuridine + phosphate <-> 2-Deoxy-D-ribose 1-phosphate + uracil  (cytosol)
   Genes: (KAO_RS0105530 or KAO_RS0105520) or (KAO_RS0105035 or WP_002262219.1) or (deoD or WP_002263213.1)
   Rhea 22827; KEGG R02484; MetaNetX MNXR97818

19. Guanylate Kinase (GMP:ATP), EC 2.7.4.8
   ATP + GMP <-> ADP + GDP  (cytosol)
   Genes: (KAO_RS0102090 or gmk) or (KAO_RS0102090 or gmk)
   Rhea 20783; KEGG R00332; MetaNetX MNXR100144

20. IMP Dehydrogenase, EC 1.1.1.205
   H2O + IMP + NAD+ -> H+ + NADH + Xanthosine 5-phosphate  (cytosol)
   Genes: KAO_RS0109665 or WP_002262457.1
   Rhea 11711; KEGG R01130; MetaNetX MNXR100830

21. 5-Nucleotidase (XMP), EC 3.1.3.5
   H2O + Xanthosine 5-phosphate -> phosphate + xanthosine  (cytosol)
   Genes: KAO_RS0105445
   Rhea 28533; KEGG R02719; MetaNetX MNXR102029

22. Purine-Nucleoside Phosphorylase (Xanthosine), EC 2.4.2.-, 2.4.2.1
   phosphate + xanthosine <-> alpha-D-Ribose 1-phosphate + Xanthine  (cytosol)
   Genes: (KAO_RS0105520 or KAO_RS0105530) or (WP_002263213.1 or deoD)
   Rhea 27641; KEGG R02297; MetaNetX MNXR103349

23. Purine-Nucleoside Phosphorylase (Adenosine), EC 2.4.2.1
   Adenosine + phosphate <-> Adenine + alpha-D-Ribose 1-phosphate  (cytosol)
   Genes: (KAO_RS0105530 or KAO_RS0105520) or (deoD or WP_002263213.1)
   Rhea 27645; KEGG R01561; MetaNetX MNXR103343

24. Guanosine Aminohydrolase, EC 3.5.4.15
   Guanosine + H2O + H+ <-> Ammonium + xanthosine  (cytosol)
   Genes: WP_002263181.1 or KAO_RS0105690
   KEGG R02145; MetaNetX MNXR105466

25. Nucleoside-Diphosphate Kinase (ATP:GDP), EC 2.7.4.6
   ATP + GDP <-> ADP + GTP  (cytosol)
   Rhea 27689; KEGG R00330; MetaNetX MNXR96119

26. Nucleoside-Diphosphate Kinase (ATP:UDP), EC 2.7.4.6
   ATP + UDP <-> ADP + UTP  (cytosol)
   Rhea 25101; KEGG R00156; MetaNetX MNXR101935

27. CTP Synthase (NH3), EC 6.3.4.2
   ATP + Ammonium + UTP -> ADP + CTP + 2 H+ + phosphate  (cytosol)
   Genes: KAO_RS0100420 or (WP_019319346.1 or KAO_RS0101425)
   Rhea 16600; KEGG R00571; MetaNetX MNXR96944

28. ribonucleoside-triphosphate reductase (CTP), EC 1.17.4.2
   CTP + Reduced thioredoxin -> dCTP + H2O + Oxidized thioredoxin  (cytosol)
   Genes: KAO_RS0109290
   KEGG R02022; MetaNetX MNXR104076

29. UTPcytidine 5-phosphotransferase, EC 2.7.1.48
   Cytidine + UTP -> CMP + H+ + UDP  (cytosol)
   Genes: KAO_RS0106225 or WP_002262709.1
   MetaNetX MNXR73672

30. ribonucleoside-triphosphate reductase (UTP), EC 1.17.4.2
   Reduced thioredoxin + UTP -> dUTP + H2O + Oxidized thioredoxin  (cytosol)
   Genes: KAO_RS0109290
   KEGG R02023; MetaNetX MNXR104079

31. ATP:nucleoside-phosphate phosphotransferase
   ATP + Nucleoside phosphate <-> ADP + Nucleoside diphosphate  (cytosol)
   Genes: gmk or KAO_RS0102090

32. 5-Nucleotidase (dAMP), EC 3.1.3.5, 3.1.3.89
   dAMP(2-) + H2O -> 2-deoxyadenosine + phosphate  (cytosol)
   Genes: KAO_RS0105445
   Rhea 29374; KEGG R02088; MetaNetX MNXR102036

33. Deoxyadenosine Deaminase, EC 3.5.4.4
   2-deoxyadenosine + H2O + H+ -> Deoxyinosine + Ammonium  (cytosol)
   Genes: WP_002267283.1 or KAO_RS0105850
   Rhea 28193; KEGG R02556; MetaNetX MNXR97076

34. 5-Nucleotidase (AMP), EC 3.1.3.5
   AMP + H2O -> Adenosine + phosphate  (cytosol)
   Genes: KAO_RS0105445
   Rhea 29378; KEGG R00183; MetaNetX MNXR102037

35. Adenosine Kinase, EC 2.7.1.20, 2.7.1.74
   Adenosine + ATP -> ADP + AMP + H+  (cytosol)
   Genes: WP_002310474.1 or KAO_RS0107240
   Rhea 20827; KEGG R00185; MetaNetX MNXR95456

36. 5-Nucleotidase (dGMP), EC 3.1.3.5, 3.1.3.89
   dGMP + H2O -> Deoxyguanosine + phosphate  (cytosol)
   Genes: KAO_RS0105445
   Rhea 29382; KEGG R01968; MetaNetX MNXR102038

37. 5-Nucleotidase (GMP), EC 3.1.3.5
   GMP + H2O -> Guanosine + phosphate  (cytosol)
   Genes: KAO_RS0105445
   Rhea 27717; KEGG R01227; MetaNetX MNXR100381

38. Ribonucleoside-Diphosphate Reductase (ADP), EC 1.17.4.1
   ADP + Reduced thioredoxin -> dADP + H2O + Oxidized thioredoxin  (cytosol)
   Genes: KAO_RS0107920 and KAO_RS0102965 and KAO_RS0102960
   KEGG R02017; MetaNetX MNXR104060

39. guanylate kinase (GMPdATP), EC 2.7.4.8
   dATP + GMP <-> dADP + GDP  (cytosol)
   Genes: KAO_RS0102090 or gmk
   MetaNetX MNXR69139

40. ATP:AMP Phosphotransferase Ec:2.7.4.11
   ATP + dAMP(2-) <-> ADP + dADP  (cytosol)
   Genes: I6L88_RS07980 or KAO_RS0108970
   MetaNetX MNXR68634

41. Ribonucleoside-Diphosphate Reductase (GDP), EC 1.17.4.1
   GDP + Reduced thioredoxin -> dGDP + H2O + Oxidized thioredoxin  (cytosol)
   Genes: KAO_RS0102965 and KAO_RS0107920 and KAO_RS0102960
   KEGG R02019; MetaNetX MNXR104062

42. Ribonucleoside-Diphosphate Reductase (UDP), EC 1.17.4.1
   Reduced thioredoxin + UDP -> dUDP + H2O + Oxidized thioredoxin  (cytosol)
   Genes: KAO_RS0102965 and KAO_RS0107920 and KAO_RS0102960
   KEGG R02018; MetaNetX MNXR104066

43. ribonucleoside-triphosphate reductase (ATP), EC 1.17.4.2
   ATP + Reduced thioredoxin -> dATP + H2O + Oxidized thioredoxin  (cytosol)
   Genes: KAO_RS0109290
   KEGG R02014; MetaNetX MNXR104070

44. ribonucleoside-triphosphate reductase (GTP), EC 1.17.4.2
   GTP + Reduced thioredoxin -> dGTP + H2O + Oxidized thioredoxin  (cytosol)
   Genes: KAO_RS0109290
   KEGG R02020; MetaNetX MNXR104073

45. Nucleoside triphosphate tripolyhydrolase, EC 3.1.5.1
   dGTP + H2O -> Deoxyguanosine + triphosphate(5-)  (cytosol)
   Genes: KAO_RS0103205
   MetaNetX MNXR69563

46. adenylate kinase (Inorganic triphosphate), EC 2.7.4.3
   AMP + triphosphate(5-) <-> ADP + Diphosphate  (cytosol)
   Genes: KAO_RS0108970 or I6L88_RS07980
   MetaNetX MNXR480

47. Thymidine Kinase (ATP:Thymidine), EC 2.7.1.145, 2.7.1.21
   ATP + Thymidine -> ADP + dTMP + H+  (cytosol)
   Genes: WP_002262254.1 or KAO_RS0104865
   KEGG R01567; MetaNetX MNXR104885

48. UMP Kinase, EC 2.7.4.14, 2.7.4.22, 2.7.4.4
   ATP + UMP <-> ADP + UDP  (cytosol)
   Genes: (KAO_RS0108970 or I6L88_RS07980) or (KAO_RS0102090 or gmk)
   KEGG R00158; MetaNetX MNXR105118

Genes: I6L88_RS07980, KAO_RS0108970, I6L88_RS04170, KAO_RS0104685, WP_002310474.1, KAO_RS0107240, KAO_RS0107340, WP_002263556.1, I6L88_RS01585, KAO_RS0106360, KAO_RS0101130, WP_002262728.1, KAO_RS0100420, WP_019319346.1, KAO_RS0101425, KAO_RS0106225, WP_002262709.1, cmk, KAO_RS0103100, WP_002267283.1, KAO_RS0105850, gmk, KAO_RS0102090, WP_002262681.1, KAO_RS0107485, KAO_RS0104865, WP_002262254.1, KAO_RS0105530, KAO_RS0105520, KAO_RS0105035, WP_002262219.1, deoD, WP_002263213.1, KAO_RS0109665, WP_002262457.1, KAO_RS0105445, KAO_RS0103205, KAO_RS0107920, KAO_RS0102965, KAO_RS0102960, KAO_RS0109290, WP_002263663.1, KAO_RS0104175, WP_002263181.1, KAO_RS0105690